SRR9219823.asm1 (Gibbons-Lab/2021_microbiome_course_data): Starch and sucrose metabolism
Organism: an organism or community that the file does not name
13 reactions and 13 genes.
The model file names no subsystems; reactions are grouped by the subsystem or pathway that their identifiers have in BiGG, VMH, KEGG or MetaCyc, so a group may be only a fragment of its pathway.

1. 6PHBG_2
   Cellobiose 6 phosphate C12H21O14P + H2O -> D-Glucose 6-phosphate + D-Glucose + 2 H+  (cytosol)
   Genes: k141_158_165 or k141_41_139

2. Beta-fructofuranosidase (FFSD1r)
   H2O + Alpha,alpha'-Trehalose 6-phosphate <-> D-Fructose + D-Glucose 6-phosphate  (cytosol)
   Genes: k141_85_20

3. Maltose 6  phosphate glucosidase (MAL6PG), EC 3.2.1.122
   H2O + Maltose 6'-phosphate <-> D-Glucose 6-phosphate + D-Glucose  (cytosol)
   Genes: k141_41_139 or k141_85_20

4. Beta-glucosidase (BGLA), EC 3.2.1.21, 3.2.1.74
   Cellobiose + H2O <-> 2 D-Glucose  (cytosol)
   Genes: k141_102_78 or k141_46_65

5. Glycogen synthase  ADPGlc   4 units (GLCS3_1)
   4 ADPglucose -> 4 ADP + Glycogen 4 units linear glucan + 4 H+  (cytosol)
   Genes: k141_140_118

6. 1 4 alpha glucan branching enzyme  glyg4n   bglyg4n (GLBRAN3)
   Glycogen 4 units linear glucan -> Branching glycogen 4 units  (cytosol)
   Genes: k141_140_121

7. Glycogen phosphorylase  4 units (GLCP4)
   Branching glycogen 4 units + 4 Phosphate -> 4 D-Glucose 1-phosphate  (cytosol)
   Genes: k141_140_117

8. Glycogen debranching enzyme  bglyg4n   glyg4n (GLDBRAN3)
   Branching glycogen 4 units -> Glycogen 4 units linear glucan  (cytosol)
   Genes: k141_140_120

9. Glycogen phosphorylase  4 units (GLCP3)
   Glycogen 4 units linear glucan + 4 Phosphate -> 4 D-Glucose 1-phosphate  (cytosol)
   Genes: k141_140_117

10. Isoamylase (ISOAML)
   Branching glycogen 4 units + H2O -> Maltotetraose  (cytosol)
   Genes: k141_140_120

11. Alpha glucosidase (MALT), EC 3.2.1.20
   H2O + Maltose -> 2 D-Glucose  (cytosol)
   Genes: k141_40_34 or k141_76_103

12. MNXR86162 (PEPA)
   Maltose + Phosphate -> H2O + Maltose 6'-phosphate  (cytosol)
   Genes: k141_136_183

13. PGMT_2
   Beta D Glucose 1 phosphate -> D-Glucose 6-phosphate  (cytosol)
   Genes: k141_85_53

Genes: k141_158_165, k141_41_139, k141_102_78, k141_46_65, k141_85_20, k141_140_121, k141_140_117, k141_140_118, k141_140_120, k141_40_34, k141_76_103, k141_136_183, k141_85_53